Metabolic pathways - Bacteriovorax stolpii (part 6 of 6)
KEGG pathway bsto01100
Organism: Bacteriovorax stolpii (Prokaryotes > Bacteria > Bdellovibrionota > Bacteriovorax)
Projected from a reference pathway through KEGG orthologs, so not all of it need apply to this organism.

Further reactions:
- Tetrahydrobiopterin <=> 7,8-Dihydrobiopterin. Tetrahydrobiopterin + NADP+ <=> 7,8-Dihydrobiopterin + NADPH + H+ (R11765, EC 1.5.1.3). Catalysed by dihydrofolate reductase: C0V70_09240.
- 3-Dehydrosphinganine <=> Oxidized ceramide. 3-Dehydrosphinganine + Acyl-CoA <=> Oxidized ceramide + CoA (R13552, EC 2.3.1.-). Catalysed by bacterial ceramide synthase: C0V70_07325.
- S-(Hydroxymethyl)glutathione <=> S-Formylglutathione. S-(Hydroxymethyl)glutathione + NAD+ <=> S-Formylglutathione + NADH + H+ (R06983, EC 1.1.1.284). Catalysed by S-(hydroxymethyl)glutathione dehydrogenase / alcohol dehydrogenase: C0V70_06320.
- S-Formylglutathione <=> Formate. S-Formylglutathione + H2O <=> Formate + Glutathione (R00527, EC 3.1.2.12). Catalysed by S-formylglutathione hydrolase: fghA (C0V70_06325).
- Propanoate <=> Propanoyl-CoA. ATP + Propanoate + CoA <=> AMP + Diphosphate + Propanoyl-CoA (R00925, EC 6.2.1.1). Catalysed by acetyl-CoA synthetase: acs.
- D-Tagatose 6-phosphate <=> D-Tagatose 1,6-bisphosphate. D-Tagatose 6-phosphate + ATP <=> D-Tagatose 1,6-bisphosphate + ADP (R03236, EC 2.7.1.11). Catalysed by 6-phosphofructokinase 1: pfkA.
- D-Tagatose 6-phosphate <=> D-Tagatose 1,6-bisphosphate. CTP + D-Tagatose 6-phosphate <=> CDP + D-Tagatose 1,6-bisphosphate (R03237, EC 2.7.1.11). Catalysed by 6-phosphofructokinase 1: pfkA.
- D-Tagatose 6-phosphate <=> D-Tagatose 1,6-bisphosphate. UTP + D-Tagatose 6-phosphate <=> UDP + D-Tagatose 1,6-bisphosphate (R03238, EC 2.7.1.11). Catalysed by 6-phosphofructokinase 1: pfkA.
- D-Tagatose 6-phosphate <=> D-Tagatose 1,6-bisphosphate. ITP + D-Tagatose 6-phosphate <=> IDP + D-Tagatose 1,6-bisphosphate (R03239, EC 2.7.1.11). Catalysed by 6-phosphofructokinase 1: pfkA.
- myo-Inositol 4-phosphate <=> myo-Inositol. myo-Inositol 4-phosphate + H2O <=> myo-Inositol + Orthophosphate (R01186, EC 3.1.3.25). Catalysed by myo-inositol-1(or 4)-monophosphatase: C0V70_00545, C0V70_03015.
- 4-Aminobutyraldehyde <=> 4-Aminobutanoate. 4-Aminobutyraldehyde + NADP+ + H2O <=> 4-Aminobutanoate + NADPH + H+ (R01986, EC 1.2.1.3). Catalysed by aldehyde dehydrogenase (NAD+): C0V70_05530.
- 4-Aminobutyraldehyde <=> 4-Aminobutanoate. 4-Aminobutyraldehyde + NAD+ + H2O <=> 4-Aminobutanoate + NADH + H+ (R02549, EC 1.2.1.3). Catalysed by aldehyde dehydrogenase (NAD+): C0V70_05530.
- 3,4-Dihydroxymandelaldehyde <=> 3,4-Dihydroxyphenylethyleneglycol. 3,4-Dihydroxyphenylethyleneglycol + NAD+ <=> 3,4-Dihydroxymandelaldehyde + NADH + H+ (R04880, EC 1.1.1.1). Catalysed by S-(hydroxymethyl)glutathione dehydrogenase / alcohol dehydrogenase: C0V70_06320; alcohol dehydrogenase, propanol-preferring: C0V70_15475.
- L-Glutamate 5-semialdehyde <=> L-Glutamate. L-Glutamate 5-semialdehyde + NAD+ + H2O <=> L-Glutamate + NADH + H+ (R00245, EC 1.2.1.88). Catalysed by RHH-type transcriptional regulator, proline utilization regulon repressor / proline dehydrogenase / delta 1-pyrroline-5-carboxylate dehydrogenase: C0V70_10745.
- 3'-Phosphoadenylyl sulfate <=> Adenylyl sulfate. 3'-Phosphoadenylyl sulfate + H2O <=> Adenylyl sulfate + Orthophosphate (R00508, EC 3.1.3.7). Catalysed by bifunctional oligoribonuclease and PAP phosphatase NrnA: C0V70_03905.
- sn-Glycerol 3-phosphate <=> Glycerone phosphate. sn-Glycerol 3-phosphate + NAD+ <=> Glycerone phosphate + NADH + H+ (R00842, EC 1.1.1.94). Catalysed by glycerol-3-phosphate dehydrogenase (NAD(P)+): gpsA (C0V70_06940).
- sn-Glycerol 3-phosphate <=> Glycerone phosphate. sn-Glycerol 3-phosphate + NADP+ <=> Glycerone phosphate + NADPH + H+ (R00844, EC 1.1.1.94). Catalysed by glycerol-3-phosphate dehydrogenase (NAD(P)+): gpsA.
- sn-Glycerol 3-phosphate <=> Glycerol. ATP + Glycerol <=> ADP + sn-Glycerol 3-phosphate (R00847, EC 2.7.1.30). Catalysed by glycerol kinase: glpK (C0V70_18800).
- sn-Glycerol 3-phosphate <=> Glycerone phosphate. sn-Glycerol 3-phosphate + FAD <=> Glycerone phosphate + FADH2 (R00848, EC 1.1.5.3). Catalysed by glycerol-3-phosphate dehydrogenase: C0V70_08610.
- 1-Organyl-2-lyso-sn-glycero-3-phosphocholine <=> 1-Radyl-2-acyl-sn-glycero-3-phosphocholine. 1-Radyl-2-acyl-sn-glycero-3-phosphocholine + H2O <=> 1-Organyl-2-lyso-sn-glycero-3-phosphocholine + Carboxylate (R07387, EC 3.1.1.4). Catalysed by phospholipase A1/A2: C0V70_11860, C0V70_13830.
- N-Acetyl-D-glucosamine 6-phosphate <=> D-Glucosamine 6-phosphate. N-Acetyl-D-glucosamine 6-phosphate + H2O <=> D-Glucosamine 6-phosphate + Acetate (R02059, EC 3.5.1.25). Catalysed by N-acetylglucosamine-6-phosphate deacetylase: nagA (C0V70_17325).
- N-Acetyl-D-glucosamine 6-phosphate <=> N-Acetylmuramic acid 6-phosphate. (R)-Lactate + N-Acetyl-D-glucosamine 6-phosphate <=> N-Acetylmuramic acid 6-phosphate + H2O (R08555, EC 4.2.1.126). Catalysed by N-acetylmuramic acid 6-phosphate etherase: C0V70_11000.
- 3-(Methylthio)propanoate <=> 1,2-Dihydroxy-5-(methylthio)pent-1-en-3-one. 1,2-Dihydroxy-5-(methylthio)pent-1-en-3-one + Oxygen <=> 3-(Methylthio)propanoate + Formate + CO (R07363, EC 1.13.11.53). Catalysed by 1,2-dihydroxy-3-keto-5-methylthiopentene dioxygenase: C0V70_15955.
- Phosphatidylglycerophosphate <=> Phosphatidylglycerol. Phosphatidylglycerophosphate + H2O <=> Phosphatidylglycerol + Orthophosphate (R02029, EC 3.1.3.27). Catalysed by phosphatidylglycerophosphatase A: C0V70_00835.
- CDP-diacylglycerol + Phosphatidylglycerol <=> Cardiolipin. Phosphatidylglycerol + CDP-diacylglycerol <=> Cardiolipin + CMP (R02030, EC 2.7.8.41). Catalysed by cardiolipin synthase (CMP-forming): pgsA (C0V70_10185).
- Cardiolipin <=> Phosphatidylglycerol. 2 Phosphatidylglycerol <=> Cardiolipin + Glycerol (R07390, EC 2.7.8.-). Catalysed by cardiolipin synthase A/B: C0V70_05015.
- Cardiolipin <=> Phosphatidylglycerol. Phosphatidylglycerol + Phosphatidylethanolamine <=> Cardiolipin + Ethanolamine (R11062, EC 2.7.8.-). Catalysed by cardiolipin synthase C: C0V70_02060, C0V70_05275, C0V70_10960.
- D-Glucose 6-phosphate <=> D-Fructose 6-phosphate (R00771, EC 5.3.1.9). Catalysed by glucose-6-phosphate isomerase: C0V70_14580.
- Cys-Gly <=> Glycine + L-Cysteine. Cys-Gly + H2O <=> L-Cysteine + Glycine (R00899, EC 3.4.11.1, 3.4.11.2). Catalysed by leucyl aminopeptidase: C0V70_02155; aminopeptidase N: C0V70_07345.
- Glutathione <=> R-S-Glutathione. RX + Glutathione <=> Halide + R-S-Glutathione (R03522, EC 2.5.1.18). Catalysed by glutathione S-transferase: C0V70_05280, C0V70_08080, C0V70_11825, C0V70_16695.
- R-S-Cysteinylglycine <=> S-Substituted L-cysteine. R-S-Cysteinylglycine + H2O <=> S-Substituted L-cysteine + Glycine (R04951, EC 3.4.11.1, 3.4.11.2). Catalysed by leucyl aminopeptidase: C0V70_02155; aminopeptidase N: C0V70_07345.
- Glutathione disulfide <=> Glutathione. Hydrogen peroxide + 2 Glutathione <=> Glutathione disulfide + 2 H2O (R00274, EC 1.11.1.9). Catalysed by glutathione peroxidase: C0V70_09000, C0V70_11445, C0V70_12405, C0V70_14955.
- Nitroalkane <=> Nitrite. Ethylnitronate + Oxygen + Reduced FMN <=> Acetaldehyde + Nitrite + FMN + H2O (R00025, EC 1.13.12.16). Catalysed by nitronate monooxygenase: C0V70_03205, C0V70_16295.
- Peptide <=> L-Proline. Peptide + H2O <=> L-Proline + Peptide (R00135, EC 3.4.11.5). Catalysed by proline iminopeptidase: pip (C0V70_03480).
- L-Asparagine <=> L-Aspartate. L-Asparagine + H2O <=> L-Aspartate + Ammonia (R00485, EC 3.5.1.1). Catalysed by L-asparaginase: C0V70_11675.
- L-Asparagine <=> L-Aspartate. ATP + L-Aspartate + L-Glutamine + H2O <=> AMP + Diphosphate + L-Asparagine + L-Glutamate (R00578, EC 6.3.5.4). Catalysed by asparagine synthase (glutamine-hydrolysing): C0V70_09095.
- ITP <=> IMP. ITP + H2O <=> IMP + Diphosphate (R00720, EC 3.6.1.66). Catalysed by XTP/dITP diphosphohydrolase: rdgB; nucleoside triphosphate diphosphatase: C0V70_15180.
- ITP <=> IDP. ATP + IDP <=> ADP + ITP (R00722, EC 2.7.4.6). Catalysed by nucleoside-diphosphate kinase: C0V70_07945.
- Ethanol <=> Acetaldehyde. Ethanol + NADP+ <=> Acetaldehyde + NADPH + H+ (R00746, EC 1.1.1.2). Catalysed by alcohol dehydrogenase (NADP+): C0V70_04830.
- Ethanol <=> Acetaldehyde. Ethanol + NAD+ <=> Acetaldehyde + NADH + H+ (R00754, EC 1.1.1.1). Catalysed by S-(hydroxymethyl)glutathione dehydrogenase / alcohol dehydrogenase: C0V70_06320; alcohol dehydrogenase, propanol-preferring: C0V70_15475.
- Dolichyl phosphate D-mannose <=> GDP-mannose + Dolichyl phosphate. GDP-mannose + Dolichyl phosphate <=> GDP + Dolichyl phosphate D-mannose (R01009, EC 2.4.1.83). Catalysed by dolichol-phosphate mannosyltransferase: C0V70_16330.
- ADP-ribose <=> D-Ribose 5-phosphate. ADP-ribose + H2O <=> AMP + D-Ribose 5-phosphate (R01054, EC 3.6.1.13, 3.6.1.-). Catalysed by ADP-ribose diphosphatase: C0V70_05715.
- Acyl-[acyl-carrier protein] <=> trans-2,3-Dehydroacyl-[acyl-carrier protein]. Acyl-[acyl-carrier protein] + NADP+ <=> trans-2,3-Dehydroacyl-[acyl-carrier protein] + NADPH + H+ (R01404, EC 1.3.1.10). Catalysed by enoyl-[acyl-carrier protein] reductase I: C0V70_08390, C0V70_11235.
- Cob(I)alamin <=> Cobamide coenzyme. ATP + Cob(I)alamin <=> Triphosphate + Cobamide coenzyme (R01492, EC 2.5.1.17). Catalysed by cob(I)alamin adenosyltransferase: C0V70_18470.
- Deoxycytidine <=> dCMP. dCMP + H2O <=> Deoxycytidine + Orthophosphate (R01664, EC 3.1.3.5). Catalysed by 5'/3'-nucleotidase: C0V70_10550; 5'-nucleotidase / UDP-sugar diphosphatase: C0V70_09730.
- Pyridoxal <=> Pyridoxamine. Pyridoxamine + H2O + Oxygen <=> Pyridoxal + Ammonia + Hydrogen peroxide (R01710, EC 1.4.3.5). Catalysed by pyridoxamine 5'-phosphate oxidase: pdxH.
- Pyridoxal <=> Pyridoxine. Pyridoxine + Oxygen <=> Pyridoxal + Hydrogen peroxide (R01711, EC 1.4.3.5). Catalysed by pyridoxamine 5'-phosphate oxidase: pdxH.
- (R)-S-Lactoylglutathione <=> (R)-Lactate. (R)-S-Lactoylglutathione + H2O <=> Glutathione + (R)-Lactate (R01736, EC 3.1.2.6). Catalysed by hydroxyacylglutathione hydrolase: C0V70_10975, C0V70_14405.
- D-Glucosamine <=> D-Glucosamine 6-phosphate. ATP + D-Glucosamine <=> ADP + D-Glucosamine 6-phosphate (R01961, EC 2.7.1.8). Catalysed by glucosamine kinase: C0V70_17320.
- Imidazole-4-acetaldehyde <=> Imidazole-4-acetate. Imidazole-4-acetaldehyde + NAD+ + H2O <=> Imidazole-4-acetate + NADH + H+ (R04065, EC 1.2.1.3). Catalysed by aldehyde dehydrogenase (NAD+): C0V70_05530.
- Arachidonate <=> Phosphatidylcholine. Phosphatidylcholine + H2O <=> 1-Acyl-sn-glycero-3-phosphocholine + Arachidonate (R01317, EC 3.1.1.4). Catalysed by phospholipase A1/A2: C0V70_11860, C0V70_13830.
- Nicotinamide-beta-riboside <=> Nicotinamide. Nicotinamide-beta-riboside + Orthophosphate <=> Nicotinamide + alpha-D-Ribose 1-phosphate (R02294, EC 2.4.2.1). Catalysed by purine-nucleoside phosphorylase: C0V70_03780.
- Nicotinamide-beta-riboside <=> Nicotinamide D-ribonucleotide. Nicotinamide D-ribonucleotide + H2O <=> Nicotinamide-beta-riboside + Orthophosphate (R02323, EC 3.1.3.5). Catalysed by 5'/3'-nucleotidase: C0V70_10550; 5'-nucleotidase / UDP-sugar diphosphatase: C0V70_09730.
- Nicotinamide D-ribonucleotide <=> NAD+. NAD+ + H2O <=> AMP + Nicotinamide D-ribonucleotide (R00103, EC 3.6.1.9). Catalysed by nucleoside triphosphate diphosphatase: C0V70_15180.
- Nicotinamide D-ribonucleotide <=> NAD+. ATP + Nicotinamide D-ribonucleotide <=> Diphosphate + NAD+ (R00137, EC 2.7.7.18). Catalysed by nicotinate-nucleotide adenylyltransferase: C0V70_12210.
- Deoxycytidine <=> Deoxyuridine. Deoxycytidine + H2O <=> Deoxyuridine + Ammonia (R02485, EC 3.5.4.5). Catalysed by cytidine deaminase: cdd.
- Deoxyuridine <=> dUMP. ATP + Deoxyuridine <=> ADP + dUMP (R02099, EC 2.7.1.21). Catalysed by thymidine kinase: C0V70_03935.
- Deoxyuridine <=> dUMP. dUMP + H2O <=> Deoxyuridine + Orthophosphate (R02102, EC 3.1.3.5). Catalysed by 5'/3'-nucleotidase: C0V70_10550; 5'-nucleotidase / UDP-sugar diphosphatase: C0V70_09730.
- Deoxyuridine <=> Uracil. Deoxyuridine + Orthophosphate <=> Uracil + 2-Deoxy-D-ribose 1-phosphate (R02484, EC 2.4.2.2, 2.4.2.1). Catalysed by pyrimidine-nucleoside phosphorylase: C0V70_03785; purine-nucleoside phosphorylase: C0V70_03780.
- (R)-S-Lactoylglutathione <=> Methylglyoxal. (R)-S-Lactoylglutathione <=> Glutathione + Methylglyoxal (R02530, EC 4.4.1.5). Catalysed by lactoylglutathione lyase: gloA (C0V70_09860), C0V70_10980.
- beta-D-Fructose 6-phosphate <=> alpha-D-Glucose 6-phosphate. alpha-D-Glucose 6-phosphate <=> beta-D-Fructose 6-phosphate (R02740, EC 5.3.1.9). Catalysed by glucose-6-phosphate isomerase: C0V70_14580.
- 2-Deoxy-D-ribose 5-phosphate <=> D-Glyceraldehyde 3-phosphate. 2-Deoxy-D-ribose 5-phosphate <=> D-Glyceraldehyde 3-phosphate + Acetaldehyde (R01066, EC 4.1.2.4). Catalysed by deoxyribose-phosphate aldolase: deoC (C0V70_11250).
- 3-Oxoacyl-[acyl-carrier protein] <=> (3R)-3-Hydroxyacyl-[acyl-carrier protein]. (3R)-3-Hydroxyacyl-[acyl-carrier protein] + NADP+ <=> 3-Oxoacyl-[acyl-carrier protein] + NADPH + H+ (R02767, EC 1.1.1.100). Catalysed by 3-oxoacyl-[acyl-carrier protein] reductase: C0V70_08380, C0V70_10240, C0V70_14765.
- (3R)-3-Hydroxyacyl-[acyl-carrier protein] <=> trans-2,3-Dehydroacyl-[acyl-carrier protein]. (3R)-3-Hydroxyacyl-[acyl-carrier protein] <=> trans-2,3-Dehydroacyl-[acyl-carrier protein] + H2O (R10208, EC 4.2.1.59). Catalysed by 3-hydroxyacyl-[acyl-carrier-protein] dehydratase: C0V70_04180, C0V70_08385, C0V70_15140.
- UDP-N-acetylmuramoyl-L-alanine <=> UDP-N-acetylmuramoyl-L-alanyl-D-glutamate. ATP + UDP-N-acetylmuramoyl-L-alanine + D-Glutamate <=> ADP + Orthophosphate + UDP-N-acetylmuramoyl-L-alanyl-D-glutamate (R02783, EC 6.3.2.9). Catalysed by UDP-N-acetylmuramoylalanine--D-glutamate ligase: murD (C0V70_00375), murD (C0V70_07635).
- UDP-N-acetylmuramoyl-L-alanyl-gamma-D-glutamyl-L-lysine <=> UDPMurNAc(oyl-L-Ala-D-gamma-Glu-L-Lys-D-Ala-D-Ala). ATP + UDP-N-acetylmuramoyl-L-alanyl-gamma-D-glutamyl-L-lysine + D-Alanyl-D-alanine <=> ADP + Orthophosphate + UDPMurNAc(oyl-L-Ala-D-gamma-Glu-L-Lys-D-Ala-D-Ala) (R04573, EC 6.3.2.10). Catalysed by UDP-N-acetylmuramoyl-tripeptide--D-alanyl-D-alanine ligase: C0V70_00365.
- UDPMurNAc(oyl-L-Ala-D-gamma-Glu-L-Lys-D-Ala-D-Ala) <=> MurAc(oyl-L-Ala-D-gamma-Glu-L-Lys-D-Ala-D-Ala)-diphospho-undecaprenol. UDPMurNAc(oyl-L-Ala-D-gamma-Glu-L-Lys-D-Ala-D-Ala) + di-trans,poly-cis-Undecaprenyl phosphate <=> UMP + MurAc(oyl-L-Ala-D-gamma-Glu-L-Lys-D-Ala-D-Ala)-diphospho-undecaprenol (R05629, EC 2.7.8.13). Catalysed by phospho-N-acetylmuramoyl-pentapeptide-transferase: C0V70_00370.
- MurAc(oyl-L-Ala-D-gamma-Glu-L-Lys-D-Ala-D-Ala)-diphospho-undecaprenol <=> Undecaprenyl-diphospho-N-acetylmuramoyl-(N-acetylglucosamine)-L-alanyl-gamma-D-glutamyl-L-lysyl-D-alanyl-D-alanine. MurAc(oyl-L-Ala-D-gamma-Glu-L-Lys-D-Ala-D-Ala)-diphospho-undecaprenol + UDP-N-acetyl-alpha-D-glucosamine <=> Undecaprenyl-diphospho-N-acetylmuramoyl-(N-acetylglucosamine)-L-alanyl-gamma-D-glutamyl-L-lysyl-D-alanyl-D-alanine + UDP (R05662, EC 2.4.1.227). Catalysed by UDP-N-acetylglucosamine--N-acetylmuramyl-(pentapeptide) pyrophosphoryl-undecaprenol N-acetylglucosamine transferase: C0V70_16085.
- XTP <=> Xanthosine 5'-phosphate. XTP + H2O <=> Xanthosine 5'-phosphate + Diphosphate (R02720, EC 3.6.1.66). Catalysed by XTP/dITP diphosphohydrolase: rdgB.
- Pantetheine <=> Pantetheine 4'-phosphate. ATP + Pantetheine <=> ADP + Pantetheine 4'-phosphate (R02971, EC 2.7.1.33). Catalysed by type III pantothenate kinase: C0V70_02990.
- UDP-N-acetylmuramoyl-L-alanine <=> UDP-N-acetylmuramate. ATP + UDP-N-acetylmuramate + L-Alanine <=> ADP + Orthophosphate + UDP-N-acetylmuramoyl-L-alanine (R03193, EC 6.3.2.8). Catalysed by UDP-N-acetylmuramate--alanine ligase: C0V70_00385.
- 4-Trimethylammoniobutanal <=> 4-Trimethylammoniobutanoate. 4-Trimethylammoniobutanal + NAD+ + H2O <=> 4-Trimethylammoniobutanoate + NADH + H+ (R03283, EC 1.2.1.3). Catalysed by aldehyde dehydrogenase (NAD+): C0V70_05530.
- 3'-AMP <=> Adenosine. 3'-AMP + H2O <=> Adenosine + Orthophosphate (R01562, EC 3.1.3.6). Catalysed by 5'/3'-nucleotidase: C0V70_10550.
- 3'-UMP <=> Uridine. 3'-UMP + H2O <=> Uridine + Orthophosphate (R01877, EC 3.1.3.6). Catalysed by 5'/3'-nucleotidase: C0V70_10550.
- Carbamate <=> Carbamoyl phosphate. ATP + Carbamate <=> ADP + Carbamoyl phosphate (R01395, EC 6.3.5.5). Catalysed by carbamoyl-phosphate synthase large subunit: carB.
- D-Allose 6-phosphate <=> D-Allulose 6-phosphate (R09030, EC 5.3.1.6). Catalysed by ribose 5-phosphate isomerase B: rpiB.
- L-Selenocysteine <=> L-Alanine + Hydrogen selenide. L-Selenocysteine + Reduced acceptor <=> Hydrogen selenide + L-Alanine + Acceptor (R03599, EC 4.4.1.16). Catalysed by cysteine desulfurase / selenocysteine lyase: C0V70_07445, C0V70_15805, C0V70_17860.
- Linoleate <=> Phosphatidylcholine. Phosphatidylcholine + H2O <=> 1-Acyl-sn-glycero-3-phosphocholine + Linoleate (R07064, EC 3.1.1.4). Catalysed by phospholipase A1/A2: C0V70_11860, C0V70_13830.
- Phylloquinone <=> Phylloquinol. Phylloquinone + NADH + H+ <=> Phylloquinol + NAD+ (R03816, EC 1.6.5.2). Catalysed by NAD(P)H dehydrogenase (quinone): C0V70_02960; NAD(P)H dehydrogenase (quinone): C0V70_12380.
- 3'-CMP <=> Cytidine. 3'-CMP + H2O <=> Cytidine + Orthophosphate (R02370, EC 3.1.3.6). Catalysed by 5'/3'-nucleotidase: C0V70_10550.
- 3-Hydroxyisovaleryl-CoA <=> 3-Methylcrotonyl-CoA. 3-Hydroxyisovaleryl-CoA <=> 3-Methylcrotonyl-CoA + H2O (R04137, EC 4.2.1.17). Catalysed by enoyl-CoA hydratase: C0V70_08125; 3-hydroxyacyl-CoA dehydrogenase / enoyl-CoA hydratase / 3-hydroxybutyryl-CoA epimerase: C0V70_09645.
- 2-Aminoethylphosphonate <=> Phosphonoacetaldehyde. 2-Aminoethylphosphonate + Pyruvate <=> Phosphonoacetaldehyde + L-Alanine (R04152, EC 2.6.1.37). Catalysed by 2-aminoethylphosphonate-pyruvate transaminase: C0V70_15995.
- (2S,3S)-3-Hydroxy-2-methylbutanoyl-CoA <=> 2-Methylacetoacetyl-CoA. (2S,3S)-3-Hydroxy-2-methylbutanoyl-CoA + NAD+ <=> 2-Methylacetoacetyl-CoA + NADH + H+ (R04203, EC 1.1.1.35). Catalysed by 3-hydroxyacyl-CoA dehydrogenase / enoyl-CoA hydratase / 3-hydroxybutyryl-CoA epimerase: C0V70_09645.
- (2S,3S)-3-Hydroxy-2-methylbutanoyl-CoA <=> 2-Methylbut-2-enoyl-CoA. (2S,3S)-3-Hydroxy-2-methylbutanoyl-CoA <=> 2-Methylbut-2-enoyl-CoA + H2O (R04204, EC 4.2.1.17). Catalysed by enoyl-CoA hydratase: C0V70_08125; 3-hydroxyacyl-CoA dehydrogenase / enoyl-CoA hydratase / 3-hydroxybutyryl-CoA epimerase: C0V70_09645.
- 2-Methylbut-2-enoyl-CoA <=> (S)-2-Methylbutanoyl-CoA. (S)-2-Methylbutanoyl-CoA + Acceptor <=> 2-Methylbut-2-enoyl-CoA + Reduced acceptor (R03172, EC 1.3.8.7). Catalysed by acyl-CoA dehydrogenase: C0V70_18575.
- 5-Hydroxyindoleacetaldehyde <=> 5-Hydroxyindoleacetate. 5-Hydroxyindoleacetaldehyde + NAD+ + H2O <=> 5-Hydroxyindoleacetate + H+ + NADH (R04903, EC 1.2.1.3). Catalysed by aldehyde dehydrogenase (NAD+): C0V70_05530.
- Se-Methyl-L-selenocysteine <=> Methaneselenol. Se-Methyl-L-selenocysteine + H2O <=> Pyruvate + Ammonia + Methaneselenol (R09366, EC 4.4.1.1). Catalysed by cystathionine gamma-lyase: C0V70_16245.
- Selenohomocysteine <=> L-Selenomethionine. Selenohomocysteine + 5-Methyltetrahydropteroyltri-L-glutamate <=> L-Selenomethionine + Tetrahydropteroyltri-L-glutamate (R09365, EC 2.1.1.13). Catalysed by 5-methyltetrahydrofolate--homocysteine methyltransferase: C0V70_01540.
- L-Selenomethionine <=> Methaneselenol. L-Selenomethionine + H2O <=> Methaneselenol + Ammonia + 2-Oxobutanoate (R04770, EC 4.4.1.1). Catalysed by cystathionine gamma-lyase: C0V70_16245.
- L-Selenomethionine <=> Selenomethionyl-tRNA(Met). ATP + L-Selenomethionine + tRNA(Met) <=> AMP + Diphosphate + Selenomethionyl-tRNA(Met) (R04773, EC 6.1.1.10). Catalysed by methionyl-tRNA synthetase: C0V70_02945, C0V70_06285.
- Guanosine 3'-phosphate <=> Guanosine. Guanosine 3'-phosphate + H2O <=> Guanosine + Orthophosphate (R02148, EC 3.1.3.6). Catalysed by 5'/3'-nucleotidase: C0V70_10550.
- trans-3-Chloroacrylic acid <=> trans-3-Chloroallyl aldehyde. trans-3-Chloroallyl aldehyde + H2O <=> trans-3-Chloroacrylic acid + 2 H+ (R05237, EC 1.2.1.3). Catalysed by aldehyde dehydrogenase (NAD+): C0V70_05530.
- trans-3-Chloroallyl aldehyde <=> trans-3-Chloro-2-propene-1-ol. trans-3-Chloro-2-propene-1-ol + NAD+ <=> trans-3-Chloroallyl aldehyde + NADH + H+ (R05233, EC 1.1.1.1). Catalysed by S-(hydroxymethyl)glutathione dehydrogenase / alcohol dehydrogenase: C0V70_06320; alcohol dehydrogenase, propanol-preferring: C0V70_15475.
- cis-3-Chloroacrylic acid <=> cis-3-Chloroallyl aldehyde. cis-3-Chloroallyl aldehyde + H2O <=> cis-3-Chloroacrylic acid + 2 H+ (R05238, EC 1.2.1.3). Catalysed by aldehyde dehydrogenase (NAD+): C0V70_05530.
- cis-3-Chloroallyl aldehyde <=> cis-3-Chloro-2-propene-1-ol. cis-3-Chloro-2-propene-1-ol + NAD+ <=> cis-3-Chloroallyl aldehyde + NADH + H+ (R05234, EC 1.1.1.1). Catalysed by S-(hydroxymethyl)glutathione dehydrogenase / alcohol dehydrogenase: C0V70_06320; alcohol dehydrogenase, propanol-preferring: C0V70_15475.
- Chloroacetic acid <=> Chloroacetaldehyde. Chloroacetaldehyde + NAD+ + H2O <=> Chloroacetic acid + NADH + H+ (R05286, EC 1.2.1.3). Catalysed by aldehyde dehydrogenase (NAD+): C0V70_05530.
- Chloroacetic acid <=> Glycolate. Chloroacetic acid + H2O <=> Glycolate + Hydrochloric acid (R05287, EC 3.8.1.2). Catalysed by 2-haloacid dehalogenase: C0V70_00295.
- 1-(1-Alkenyl)-sn-glycero-3-phosphoethanolamine <=> O-1-Alk-1-enyl-2-acyl-sn-glycero-3-phosphoethanolamine. O-1-Alk-1-enyl-2-acyl-sn-glycero-3-phosphoethanolamine + H2O <=> 1-(1-Alkenyl)-sn-glycero-3-phosphoethanolamine + Carboxylate (R07379, EC 3.1.1.4). Catalysed by phospholipase A1/A2: C0V70_11860, C0V70_13830.
- (R)-Lipoate <=> Lipoyl-AMP. ATP + (R)-Lipoate <=> Diphosphate + Lipoyl-AMP (R07770, EC 6.3.1.20). Catalysed by lipoate---protein ligase: lplA.
- L-Allothreonine <=> L-2-Amino-3-oxobutanoic acid. L-Allothreonine + NADP+ <=> L-2-Amino-3-oxobutanoic acid + NADPH + H+ (R10851, EC 1.1.1.381). Catalysed by 3-hydroxy acid dehydrogenase / malonic semialdehyde reductase: C0V70_11970.
- (S)-2-Aminobutanoate <=> 2-Oxobutanoate. (S)-2-Aminobutanoate + 2-Oxoglutarate <=> 2-Oxobutanoate + L-Glutamate (R10991, EC 2.6.1.42). Catalysed by branched-chain amino acid aminotransferase: C0V70_07055, C0V70_12190.
- (S)-2-Aminobutanoate <=> gamma-L-Glutamyl-L-2-aminobutyrate. ATP + L-Glutamate + (S)-2-Aminobutanoate <=> ADP + Orthophosphate + gamma-L-Glutamyl-L-2-aminobutyrate (R10993, EC 6.3.2.2). Catalysed by glutamate---cysteine ligase: gshA.
- gamma-L-Glutamyl-L-2-aminobutyrate <=> Ophthalmate. ATP + gamma-L-Glutamyl-L-2-aminobutyrate + Glycine <=> ADP + Orthophosphate + Ophthalmate (R10994, EC 6.3.2.3). Catalysed by glutathione synthase: C0V70_03600.
- (R)-Lipoate <=> Enzyme N6-(lipoyl)lysine. ATP + (R)-Lipoate + [Lipoyl-carrier protein]-L-lysine <=> Protein N6-(lipoyl)lysine + AMP + Diphosphate (R11143, EC 6.3.1.20). Catalysed by lipoate---protein ligase: lplA.
- (R)-Lipoate <=> Lipoylprotein. ATP + (R)-Lipoate + Glycine cleavage system H <=> Lipoylprotein + AMP + Diphosphate (R12433, EC 6.3.1.20). Catalysed by lipoate---protein ligase: lplA.
- Dihydrolipoate <=> Dihydrolipoyl-AMP. ATP + Dihydrolipoate <=> Dihydrolipoyl-AMP + Diphosphate (R12434). Catalysed by lipoate---protein ligase: lplA.
- Acyl-[acyl-carrier protein] + Malonyl-[acyl-carrier protein] <=> 3-Oxoacyl-[acyl-carrier protein] + CO2 + Acyl-carrier protein (R02768, EC 2.3.1.179). Catalysed by 3-oxoacyl-[acyl-carrier-protein] synthase II: C0V70_08435, fabF.

Other genes on the map:
- C0V70_06415: nitrogen fixation protein FixP [K00406]
- C0V70_06420: hypothetical protein [K00407]
- C0V70_09470: hypothetical protein [K00507; EC 1.14.19.1]
- C0V70_15195: hypothetical protein [K00507; EC 1.14.19.1]
- atpB (C0V70_00065): ATP synthase F0 subunit A [K02108]
- C0V70_18870: hypothetical protein [K02109]
- C0V70_00070: F0F1 ATP synthase subunit C [K02110]
- C0V70_18855: F0F1 ATP synthase subunit alpha [K02111; EC 7.1.2.2, 7.2.2.1]
- atpD (C0V70_18845): F0F1 ATP synthase subunit beta [K02112; EC 7.1.2.2, 7.2.2.1]
- C0V70_18860: hypothetical protein [K02113]
- atpC (C0V70_18840): ATP synthase F1 subunit epsilon [K02114]
- atpG (C0V70_18850): ATP synthase F1 subunit gamma [K02115]
- C0V70_01160: cytochrome-c oxidase [K02274; EC 7.1.1.9]
- coxB (C0V70_01155): cytochrome c oxidase subunit II [K02275; EC 7.1.1.9]
- C0V70_01125: cytochrome oxidase subunit III [K02276; EC 7.1.1.9]
- C0V70_01165: hypothetical protein [K02276; EC 7.1.1.9]
- C0V70_01180: hypothetical protein [K02277; EC 7.1.1.9]
- C0V70_01110: cytochrome B6 [K02635]
- C0V70_17755: hypothetical protein [K02843; EC 2.4.99.24]
- C0V70_00355: hypothetical protein [K03587; EC 3.4.16.4]
- C0V70_06670: monofunctional biosynthetic peptidoglycan transglycosylase [K03814; EC 2.4.99.28]
- C0V70_08920: monofunctional biosynthetic peptidoglycan transglycosylase [K03814; EC 2.4.99.28]
- C0V70_05455: FAD-dependent oxidoreductase [K03885; EC 1.6.5.9]
- C0V70_00565: hypothetical protein [K05364]
- C0V70_18690: hypothetical protein [K05365; EC 2.4.99.28, 3.4.16.4]
- C0V70_18300: hypothetical protein [K05366; EC 2.4.99.28, 3.4.16.4]
- mrdA (C0V70_02520): penicillin-binding protein 2 [K05515; EC 3.4.16.4]
- dacB (C0V70_02805): D-alanyl-D-alanine carboxypeptidase/D-alanyl-D-alanine-endopeptidase [K07259; EC 3.4.16.4, 3.4.21.-]
- C0V70_06425: cytochrome C oxidase Cbb3 [K15862; EC 7.1.1.9]
- C0V70_15255: hypothetical protein [K21162]
- C0V70_07320: hypothetical protein [K28561; EC 1.-.-.-]

Modules complete in this genome:
- C10-C20 isoprenoid biosynthesis, bacteria (M00364)
- Methionine degradation (M00035)
- De novo purine biosynthesis, PRPP + glutamine => IMP (M00048)
- Adenine ribonucleotide biosynthesis, IMP => ADP,ATP (M00049)
- Guanine ribonucleotide biosynthesis, IMP => GDP,GTP (M00050)
- Pyrimidine ribonucleotide biosynthesis, UMP => UDP/UTP,CDP/CTP (M00052)
- Cytochrome c oxidase, cbb3-type (M00156)
- Deoxyribonucleotide biosynthesis, ADP/GDP/CDP/UDP => dATP/dGTP/dCTP/dUTP (M00053)
- beta-Oxidation, acyl-CoA synthesis (M00086)
- Polyamine biosynthesis, arginine => agmatine => putrescine => spermidine (M00133)
- CMP-KDO biosynthesis, ribulose-5P => CMP-KDO (M00063)
- ADP-LDmanHep biosynthesis, sedoheptulose-7P => ADP-LDmanHep (M00064)
- Cysteine biosynthesis, homocysteine + serine => cysteine (M00338)
- Histidine degradation, histidine => N-formiminoglutamate => glutamate (M00045)
- NADH:quinone oxidoreductase, prokaryotes (M00144)
- Citrate cycle, first carbon oxidation, oxaloacetate => 2-oxoglutarate (M00010)
- Glycolysis, core module involving three-carbon compounds (M00002)
- PRPP biosynthesis, ribose-5P => PRPP (M00005)
- NAD biosynthesis, aspartate => quinolinate => NAD (M00115)
- Glutathione biosynthesis, glutamate => glutathione (M00118)
- Pentose phosphate pathway, non-oxidative phase, fructose-6P => ribose-5P (M00007)
- Coenzyme A biosynthesis, pantothenate => CoA (M00120)
- Cytochrome c oxidase, prokaryotes (M00155)
- Glycine cleavage system (M00621)
- F-type ATPase, prokaryotes and chloroplasts (M00157)
- Fatty acid biosynthesis, elongation (M00083)
- beta-Oxidation (M00087)
- Phosphatidylethanolamine (PE) biosynthesis, PA => PS => PE (M00093)
- CAM (Crassulacean acid metabolism), light (M00169)
- Lipoic acid biosynthesis, plants and bacteria, octanoyl-ACP => dihydrolipoyl-E2/H (M00881)
- Pyrimidine deoxyribonucleotide biosynthesis, UDP => dTTP (M00938)
- Proline degradation, proline => glutamate (M00970)
- Guanine ribonucleotide degradation, GMP => Urate (M00959)
- UDP-GlcNAc biosynthesis, prokaryotes, Fru-6P => UDP-GlcNAc (M00909)
- Adenine ribonucleotide degradation, AMP => Urate (M00958)
- Aerobactin biosynthesis, lysine => aerobactin (M00918)
- UDP-MurNAc biosynthesis, Fru-6P => UDP-MurNAc (M00995)
- PreQ1 biosynthesis, GTP => 7-Aminomethyl-7-deazaguanine (M00988)

Related pathways:
- Glycolysis / Gluconeogenesis; Citrate cycle (TCA cycle); Pentose phosphate pathway; Pentose and glucuronate interconversions; Fructose and mannose metabolism; Galactose metabolism; Ascorbate and aldarate metabolism; Fatty acid biosynthesis; Fatty acid degradation; Ubiquinone and other terpenoid-quinone biosynthesis; Oxidative phosphorylation; Arginine biosynthesis; Purine metabolism; Pyrimidine metabolism; Alanine, aspartate and glutamate metabolism; Glycine, serine and threonine metabolism; Monobactam biosynthesis; Cysteine and methionine metabolism; Valine, leucine and isoleucine degradation; Valine, leucine and isoleucine biosynthesis; Lysine biosynthesis; Lysine degradation; Penicillin and cephalosporin biosynthesis; Arginine and proline metabolism; Histidine metabolism; Tyrosine metabolism; Phenylalanine metabolism; Benzoate degradation; Tryptophan metabolism; Phenylalanine, tyrosine and tryptophan biosynthesis; Novobiocin biosynthesis; beta-Alanine metabolism; Taurine and hypotaurine metabolism; Phosphonate and phosphinate metabolism; Selenocompound metabolism; Cyanoamino acid metabolism; D-Amino acid metabolism; Glutathione metabolism; Starch and sucrose metabolism; Amino sugar and nucleotide sugar metabolism; Streptomycin biosynthesis; Polyketide sugar unit biosynthesis; Acarbose and validamycin biosynthesis; Lipopolysaccharide biosynthesis; O-Antigen nucleotide sugar biosynthesis; Exopolysaccharide biosynthesis; Peptidoglycan biosynthesis; Teichoic acid biosynthesis; Glycerolipid metabolism; Inositol phosphate metabolism; Glycerophospholipid metabolism; Ether lipid metabolism; alpha-Linolenic acid metabolism; Sphingolipid metabolism; Pyruvate metabolism; Chloroalkane and chloroalkene degradation; Naphthalene degradation; Glyoxylate and dicarboxylate metabolism; Propanoate metabolism; Butanoate metabolism; One carbon pool by folate; Methane metabolism; Carbon fixation by Calvin cycle; Other carbon fixation pathways; Thiamine metabolism; Riboflavin metabolism; Vitamin B6 metabolism; Nicotinate and nicotinamide metabolism; Pantothenate and CoA biosynthesis; Biotin metabolism; Lipoic acid metabolism; Folate biosynthesis; Porphyrin metabolism; Terpenoid backbone biosynthesis; Pinene, camphor and geraniol degradation; Nitrogen metabolism; Sulfur metabolism; Caprolactam degradation; Biosynthesis of various other secondary metabolites; Biosynthesis of various antibiotics; Biosynthesis of unsaturated fatty acids; Biosynthesis of siderophore group nonribosomal peptides; Biosynthesis of vancomycin group antibiotics
